One subsystem of 698950.3 (emmamglass/bacterialvaginosis_interactions), a genome-scale metabolic model of Gardnerella vaginalis 284V: 9 reactions and 14 genes.
The model file names no subsystems; reactions are grouped by the subsystem or pathway that their identifiers have in BiGG, VMH, KEGG or MetaCyc, so a group may be only a fragment of its pathway.
Gene identifiers with a prefix, such as ane:AN27039_2097, appear to be sequence matches in KEGG and can belong to other species.

- Maltose + H2O <-> 2 ALPHA-D-GLUCOSE in the cytosol. maltose glucohydrolase (EC 3.2.1.20), encoded by ane:AN27039_2097 or gwc:GWCH70_0704 or bfr:BF1397.
- H2O + Sucrose <-> FRUCTOSE + ALPHA-D-GLUCOSE in the cytosol. R06088 (EC 3.2.1.20, 3.2.1.26, 3.2.1.48), encoded by ane:AN27039_2097 or gwc:GWCH70_0704 or bfr:BF1397.
- Brachiose + H2O <-> beta-D-Glucose + ALPHA-D-GLUCOSE in the cytosol. Isomaltose 6-alpha-D-glucanohydrolase (EC 3.2.1.10), encoded by gvh:HMPREF9231_0082.
- CELB + H2O <-> 2 beta-D-Glucose in the cytosol. Cellobiose Glucohydrolase (EC 3.2.1.21), encoded by noa:BKM31_32915.
- ATP + FRUCTOSE <-> ADP + H+ + 6-O-phosphonato-beta-D-fructofuranose in the cytosol. Hexokinase (EC 2.7.1.1, 2.7.1.4), encoded by gvh:HMPREF9231_0350.
- beta-D-Glucose 1-phosphate <-> beta-D-Glucose 6-phosphate in the cytosol. beta-D-Glucose 1-phosphate 1,6-phosphomutase (EC 5.4.2.6), encoded by mbu:Mbur_1556 or aarg:Aargi30884_05980.
- Amylose + Glucose-1-phosphate <-> Starch + Phosphate in the cytosol. 1,4-alpha-D-Glucan:orthophosphate alpha-D-glucosyltransferase (EC 2.4.1.1), encoded by gvh:HMPREF9231_0024 or gvg:HMPREF0421_21227 or gvg:HMPREF0421_21288 or gvg:HMPREF0421_20239 or gvg:HMPREF0421_20237.
- Maltose <-> TRHL in the cytosol. Maltose alpha-D-glucosylmutase (EC 5.4.99.16), encoded by gvh:HMPREF9231_1307.
- D-Glucoside + H2O <-> ROH + D-Glucose in the cytosol. D-Glucoside glucohydrolase (EC 3.2.1.21), encoded by noa:BKM31_32915.

Genes: ane:AN27039_2097, gwc:GWCH70_0704, bfr:BF1397, mbu:Mbur_1556, aarg:Aargi30884_05980, gvh:HMPREF9231_0350, gvh:HMPREF9231_0082, gvh:HMPREF9231_0024, gvg:HMPREF0421_21227, gvg:HMPREF0421_21288, gvg:HMPREF0421_20239, gvg:HMPREF0421_20237, gvh:HMPREF9231_1307, noa:BKM31_32915

Subsystem: Starch and sucrose metabolism